One subsystem of 2702.334 (emmamglass/Gardnerella_Pangenome), a genome-scale metabolic model of Gardnerella vaginalis: 6 reactions and 11 genes.
The model file names no subsystems; reactions are grouped by the subsystem or pathway that their identifiers have in BiGG, VMH, KEGG or MetaCyc, so a group may be only a fragment of its pathway.
The model names genes by KEGG entries, such as lagg:B0E33_10030. These are probably homologs, not this organism's own genes.

1. 2-phenylacetamide amidohydrolase, EC 3.5.1.4
   H+ + 2-Phenylacetamide + H2O <-> PACT + NH3  (cytosol)
   Genes: lagg:B0E33_10030 or vei:Veis_0353

2. Phenylacetate-Coa Ligase, EC 6.2.1.30
   ATP + CoA + PACT -> Phenylacetyl-CoA + PPi + AMP + 2 H+  (cytosol)
   Genes: dba:Dbac_1405 or dalk:DSCA_28400 or dov:DSCO28_35770 or dwd:DSCW_47150

3. N-Benzoylglycine amidohydrolase, EC 3.5.1.32
   Hippurate + H2O <-> Glycine + Benzoate  (cytosol)
   Genes: bstg:WT74_21855

4. Phenylpyruvate keto-enol-isomerase, EC 5.3.2.1
   Phenylpyruvate <-> enol-Phenylpyruvate  (cytosol)
   Genes: tee:Tel_09965

5. Acetaldehyde Dehydrogenase (Acetylating), EC 1.2.1.10
   Acetaldehyde + NAD + CoA <-> NADH + Acetyl-CoA + H+  (cytosol)
   Genes: gva:HMPREF0424_0254

6. Phenylalanine Transaminase, EC 2.6.1.1, 2.6.1.5, 2.6.1.57
   L-Glutamate + Phenylpyruvate <-> 2-Oxoglutarate + L-Phenylalanine  (cytosol)
   Genes: gva:HMPREF0424_0235 or gva:HMPREF0424_1220

Subsystem: Phenylalanine metabolism